412419.20 (emmamglass/PATHGENN): Peptidoglycan biosynthesis
Organism: Borrelia duttonii Ly
6 reactions and 7 genes.
The model file names no subsystems; reactions are grouped by the subsystem or pathway that their identifiers have in BiGG, VMH, KEGG or MetaCyc, so a group may be only a fragment of its pathway.
The model names genes by KEGG entries, such as bdu:BDU_261. These are probably homologs, not this organism's own genes.

1. Undecaprenyl-diphosphate phosphohydrolase (rxn03901_c), EC 3.6.1.27
   Bactoprenyl diphosphate + H2O → Undecaprenylphosphate + Phosphate + 2 H+  (cytosol)
   Genes: bdu:BDU_261

2. Udpmurac(Oyl-L-Ala-D-Gamma-Glu-L-Lys-D-Ala-D-Ala):Undecaprenyl-Phosphate Phospho-N-Acetylmuramoyl-Pentapeptide-Transferase (rxn03903_c), EC 2.7.8.13
   UDPMurAc(oyl-L-Ala-D-gamma-Glu-L-Lys-D-Ala-D-Ala) + Undecaprenylphosphate ⇌ MurAc(oyl-L-Ala-D-gamma-Glu-L-Lys-D-Ala-D-Ala)-diphospho- undecaprenol + UMP  (cytosol)
   Genes: bdu:BDU_306

3. Udp-N-Acetylmuramoyl-L-Alanyl-Gamma-D-Glutamyl-Meso-2,6-Diaminopimeloyl-D-Alanyl-D-Alanine:Undecaprenyl-Phosphate Phospho-N-Acetylmuramoyl-Pentapeptide-Transferase (rxn03904_c), EC 2.7.8.13
   Undecaprenylphosphate + UDP-N-acetylmuramoyl-L-alanyl-D-glutamyl-6-carboxy-L-lysyl-D-alanyl- D-alanine ⇌ UMP + Undecaprenyl-diphospho-N-acetylmuramoyl-L-alanyl-D-glutamyl-meso-2-6-diaminopimeloyl-D-alanyl-D-alanine  (cytosol)
   Genes: bdu:BDU_306

4. Udp-N-Acetyl-D-Glucosamine:Undecaprenyl-Diphospho-N-Acetylmuramoyl-L-Alanyl-Gamma-D-Glutamyl-Meso-2,6-Diaminopimeloyl-D-Alanyl-D-Alanine 4-Beta-N-Acetylglucosaminlytransferase (rxn03408_c), EC 2.4.1.227
   Undecaprenyl-diphospho-N-acetylmuramoyl-L-alanyl-D-glutamyl-meso-2-6-diaminopimeloyl-D-alanyl-D-alanine + UDP-N-acetylglucosamine ⇌ Undecaprenyl-diphospho-N-acetylmuramoyl--N-acetylglucosamine-L-ala-D-glu-meso-2-6-diaminopimeloyl-D-ala-D-ala + UDP  (cytosol)
   Genes: bdu:BDU_771

5. Udp-N-Acetyl-D-Glucosamine:N-Acetyl-Alpha-D-Muramyl(Oyl-L-Ala-Gamma-D-Glu-L-Lys-D-Ala-D-Ala)-Diphosphoundecaprenol 4-Beta-N-Acetylglucosaminlytransferase (rxn03933_c), EC 2.4.1.227
   MurAc(oyl-L-Ala-D-gamma-Glu-L-Lys-D-Ala-D-Ala)-diphospho- undecaprenol + UDP-N-acetylglucosamine ⇌ Undecaprenyl-diphospho-N-acetylmuramoyl-(N-acetylglucosamine)-L-alanyl-gamma-D-glutamyl-L-lysyl-D-alanyl-D-alanine + UDP  (cytosol)
   Genes: bdu:BDU_771

6. Udp-N-Acetylmuramoyl-L-Alanyl-D-Glutamyl-L-Lysine:Alanyl-D-Alanine Ligase (Adp-Forming) (rxn03140_c), EC 6.3.2.10
   UDP-N-acetylmuramoyl-L-alanyl-D-glutamyl-L-lysine + ATP + Ala-Ala ⇌ UDP-N-acetylmuramoyl-L-alanyl-D-glutamyl-L-lysyl-D-alanyl-D-alanine + ADP + Phosphate + H+  (cytosol)
   Genes: halk:CUU95_12670 or bdu:BDU_307 or hmo:HM1_1592 or slac:SKTS_14590